5-aminoimidazole ribonucleotide biosynthesis II in Acidaminococcus fermentans DSM 20731
Subsystem of Generated by homology with MetaCyc database (JunGeng/Microbiota-D3), a genome-scale metabolic model of Acidaminococcus fermentans DSM 20731. It holds 3 reactions and 4 genes.

- 5-phospho-beta-D-ribosylamine + ATP + glycine -> N1-(5-phospho-beta-D-ribosyl)glycinamide + ADP + H+ + phosphate in the system. phosphoribosylaminemdashglycine ligase;phosphoribosylglycinamidine synthetase;phosphoribosylglycinamide ligase (EC 6.3.4.13), encoded by purD [WP_012938624.1] or purN [WP_012938626.1].
- 2-(formamido)-N1-(5-phospho-beta-D-ribosyl)acetamidine + ATP -> 5-amino-1-(5-phospho-beta-D-ribosyl)imidazole + ADP + H+ + phosphate in the system. phosphoribosylformylglycinamidine cyclo-ligase;phosphoribosylformylglycinamide cyclo-ligase;phosphoribosylaminoimidazole synthetase (EC 6.3.3.1), encoded by purN [WP_012938626.1] or purM [WP_012938627.1].
- 5-phospho-beta-D-ribosylamine + L-glutamate + diphosphate <-> L-glutamine + 5-phospho-alpha-D-ribose 1-diphosphate + H2O in the system. amidophosphoribosyltransferase;phosphoribosylpyrophosphate amidotransferase (EC 2.4.2.14), encoded by purF [WP_012938628.1].

Genes: purD, purN, purM, purF